Path2Models BMID000000141811: Glyoxylate and dicarboxylate metabolism
Organism: Bacillus coagulans 36D1
31 reactions and 42 genes.
The model assigns no subsystems; reactions are grouped by the KEGG pathway of their KEGG reaction, so a group may be only a fragment of its pathway. Arrows are two-way because the pipeline did not curate directions.

1. isocitrate hydro-lyase (cis-aconitate-forming) (MNXR30609_i), EC 4.2.1.3
   H2O + cis-aconitate(3-) ⇌ isocitrate(3-)  (intracellular)
   Genes: Bcoa_3175

2. isocitrate glyoxylate-lyase (succinate-forming) (MNXR31733_i), EC 4.1.3.1
   isocitrate(3-) ⇌ succinate(2-) + glyoxylate  (intracellular)
   Genes: Bcoa_1629

3. acetyl-CoA:glyoxylate C-acetyltransferase (thioester-hydrolysing, carboxymethyl-forming) (MNXR3388_i), EC 2.3.3.9, 4.1.3.2
   H2O + acetyl-CoA(4-) + glyoxylate ⇌ H(+) + CoA + (S)-malate  (intracellular)
   Genes: Bcoa_1628 or MetaCyc_GH5A_1606_MONOMER

4. (S)-malate:NAD+ oxidoreductase (MNXR3464_i), EC 1.1.1.299, 1.1.1.37, 1.1.1.38
   H(+) + NADH(2-) + oxaloacetate ⇌ NAD(+) + (S)-malate  (intracellular)
   Genes: Bcoa_2522 or MetaCyc_GH5A_2488_MONOMER

5. (S)-Malate:CoA ligase (ADP-forming) (MNXR9750_i), EC 6.2.1.9
   CoA + ATP + (S)-malate ⇌ (S)-malyl-CoA + ADP + phosphate  (intracellular)
   Genes: MetaCyc_GH5A_71_MONOMER

6. (3S)-3-carboxy-3-hydroxypropanoyl-CoA glyoxylate-lyase (acetyl-CoA-forming) (MNXR7109_i), EC 4.1.3.24
   acetyl-CoA(4-) + glyoxylate ⇌ (S)-malyl-CoA  (intracellular)

7. Formate:NAD+ oxidoreductase (MNXR2200_i), EC 1.2.1.2
   formate + NAD(+) ⇌ NADH(2-) + CO(2)  (intracellular)
   Genes: Bcoa_2209 or Bcoa_2478 or MetaCyc_GH5A_2178_MONOMER or MetaCyc_GH5A_2444_MONOMER

8. glycine synthase (MNXR2758_i), EC 1.4.4.2, 1.8.1.4, 2.1.2.10
   glycine + (6S)-5,6,7,8-tetrahydrofolate + NAD(+) ⇌ NADH(2-) + CO(2) + NH4(+) + (6R)-5,10-methylenetetrahydrofolate  (intracellular)
   Genes: Bcoa_2272 or Bcoa_2825 or MetaCyc_GH5A_220_MONOMER

9. Formate:ferricytochrome-b1 oxidoreductase (MNXR59452_i), EC 1.2.2.1
   H(+) + CO(2) + ferrocytochrome b1 ⇌ formate + ferricytochrome b1  (intracellular)
   Genes: MetaCyc_GH5A_2178_MONOMER or MetaCyc_GH5A_2444_MONOMER

10. Formamide amidohydrolase (MNXR2273_i), EC 3.5.1.49
   formamide + H2O ⇌ NH4(+) + formate  (intracellular)
   Genes: Bcoa_1891

11. 10-Formyltetrahydrofolate amidohydrolase (MNXR2317_i), EC 3.5.1.10
   H2O + 10-formyltetrahydrofolate(2-) ⇌ H(+) + formate + (6S)-5,6,7,8-tetrahydrofolate  (intracellular)

12. 5,10-Methylenetetrahydrofolate:glycine hydroxymethyltransferase (MNXR2619_i), EC 2.1.2.1
   (6R)-5,10-methylenetetrahydrofolate + H2O + glycine ⇌ L-serine + (6S)-5,6,7,8-tetrahydrofolate  (intracellular)
   Genes: Bcoa_1451 or Bcoa_2825 or MetaCyc_GH5A_1436_MONOMER

13. L-Serine:glyoxylate aminotransferase (MNXR5465_i), EC 2.6.1.45
   L-serine + glyoxylate ⇌ glycine + 3-hydroxypyruvate  (intracellular)
   Genes: Bcoa_1451 or MetaCyc_GH5A_2037_MONOMER

14. D-Glycerate:NADP+ 2-oxidoreductase (MNXR3016_i), EC 1.1.1.79, 1.1.1.81, 1.1.1.92
   H(+) + 3-hydroxypyruvate + NADPH ⇌ D-glycerate + NADP(+)  (intracellular)

15. ATP:(R)-glycerate 3-phosphotransferase (MNXR2756_i), EC 2.7.1.31
   H(+) + 3-phospho-D-glycerate + ADP ⇌ D-glycerate + ATP  (intracellular)
   Genes: Bcoa_1774 or MetaCyc_GH5A_1751_MONOMER

16. glycolate:NADP+ oxidoreductase (MNXR2760_i), EC 1.1.1.26, 1.1.1.79
   H(+) + NADPH + glyoxylate ⇌ glycolate + NADP(+)  (intracellular)
   Genes: Bcoa_2739 or Bcoa_2740

17. Glycolate:oxygen 2-oxidoreductase (MNXR2764_i), EC 1.1.3.-, 1.1.3.15
   hydrogen peroxide + glyoxylate ⇌ glycolate + dioxygen  (intracellular)
   Genes: Bcoa_2739 or Bcoa_2740

18. glycolaldehyde:NAD+ oxidoreductase (MNXR2565_i), EC 1.2.1.21
   H2O + glycolaldehyde + NAD(+) ⇌ 2 H(+) + NADH(2-) + glycolate  (intracellular)
   Genes: Bcoa_0394

19. Glycolate:NAD+ oxidoreductase (MNXR2759_i), EC 1.1.1.26, 1.1.1.29, 1.1.1.79
   H(+) + NADH(2-) + glyoxylate ⇌ glycolate + NAD(+)  (intracellular)
   Genes: Bcoa_2739 or Bcoa_2740

20. glycolate:acceptor 2-oxidoreductase (MNXR56637_i), EC 1.1.99.14
   AH2 + glyoxylate ⇌ glycolate + an oxidized electron acceptor  (intracellular)
   Genes: Bcoa_2739 or Bcoa_2740 or MetaCyc_GH5A_2704_MONOMER

21. meso-tartrate:NAD+ oxidoreductase (MNXR7120_i), EC 1.1.1.93, 1.3.1.7
   H(+) + NADH(2-) + 2-hydroxy-3-oxosuccinate(2-) ⇌ (2R,3S)-tartrate + NAD(+)  (intracellular)
   Genes: Bcoa_0700

22. R06180 (MNXR16467_i), EC 1.1.1.93
   H(+) + NADH(2-) + 2-hydroxy-3-oxosuccinate(2-) ⇌ NAD(+) + L-tartrate  (intracellular)
   Genes: Bcoa_0700 or MetaCyc_GH5A_697_MONOMER

23. hydrogen-peroxide:hydrogen-peroxide oxidoreductase (MNXR1045_i), EC 1.11.1.21, 1.11.1.6
   2 H2O + dioxygen ⇌ 2 hydrogen peroxide  (intracellular)
   Genes: Bcoa_1834 or Bcoa_2256

24. L-Glutamate:ammonia ligase (ADP-forming) (MNXR32767_i), EC 6.3.1.2
   H(+) + L-glutamine zwitterion + ADP + phosphate ⇌ NH4(+) + ATP + L-glutamate  (intracellular)
   Genes: Bcoa_3015 or MetaCyc_GH5A_2980_MONOMER

25. L-glutamate:ferredoxin oxidoreductase (transaminating) (MNXR35431_i), EC 1.4.7.1
   2 H(+) + 2 reduced ferredoxin + 2-oxoglutarate + L-glutamine zwitterion ⇌ 2 oxidized ferredoxin + 2 L-glutamate  (intracellular)
   Genes: MetaCyc_GH5A_2080_MONOMER

26. 4-hydroxy-2-oxoglutarate glyoxylate-lyase (pyruvate-forming) (MNXR1487_i), EC 4.1.1.3, 4.1.2.14, 4.1.3.16
   pyruvate + glyoxylate ⇌ 4-hydroxy-2-oxoglutarate(2-)  (intracellular)
   Genes: Bcoa_2237

27. citrate hydro-lyase (cis-aconitate-forming) (MNXR443_i), EC 4.2.1.3, 4.2.1.4
   H2O + cis-aconitate(3-) ⇌ citrate  (intracellular)
   Genes: Bcoa_3175 or MetaCyc_GH5A_3137_MONOMER

28. acetyl-CoA:oxaloacetate C-acetyltransferase (thioester-hydrolysing) (MNXR1298_i), EC 2.3.3.1, 2.3.3.3, 4.1.3.7
   H2O + acetyl-CoA(4-) + oxaloacetate ⇌ H(+) + CoA + citrate  (intracellular)
   Genes: Bcoa_0640 or Bcoa_2520 or MetaCyc_GH5A_637_MONOMER

29. Acetyl-CoA:acetyl-CoA C-acetyltransferase (MNXR341_i), EC 2.3.1.16, 2.3.1.9
   CoA + acetoacetyl-CoA(4-) ⇌ 2 acetyl-CoA(4-)  (intracellular)
   Genes: Bcoa_1059 or Bcoa_1420 or Bcoa_1580

30. (R)-Methylmalonyl-CoA CoA-carbonylmutase (MNXR3604_i), EC 5.4.99.2
   succinyl-CoA(5-) ⇌ (R)-methylmalonyl-CoA(5-)  (intracellular)
   Genes: Bcoa_1424

31. (3R)-3-Hydroxybutanoyl-CoA hydro-lyase (MNXR154_i), EC 1.1.1.36, 4.2.1.55
   H2O + crotonoyl-CoA(4-) ⇌ (R)-3-hydroxybutanoyl-CoA(4-)  (intracellular)
   Genes: Bcoa_1579 or MetaCyc_GH5A_1560_MONOMER

Genes: Bcoa_3175, MetaCyc_GH5A_3137_MONOMER, Bcoa_0640, Bcoa_2520, MetaCyc_GH5A_637_MONOMER, Bcoa_2522, MetaCyc_GH5A_2488_MONOMER, Bcoa_1059, Bcoa_1420, Bcoa_1580, Bcoa_3015, MetaCyc_GH5A_2980_MONOMER, Bcoa_1774, MetaCyc_GH5A_1751_MONOMER, Bcoa_1451, Bcoa_2825, MetaCyc_GH5A_1436_MONOMER, Bcoa_1424, Bcoa_1628, MetaCyc_GH5A_1606_MONOMER, Bcoa_2237, Bcoa_1629, Bcoa_1891, Bcoa_2739, Bcoa_2740, Bcoa_2209, Bcoa_2478, MetaCyc_GH5A_2178_MONOMER, MetaCyc_GH5A_2444_MONOMER, Bcoa_0394, Bcoa_0700, MetaCyc_GH5A_697_MONOMER, Bcoa_1579, MetaCyc_GH5A_1560_MONOMER, Bcoa_2272, MetaCyc_GH5A_220_MONOMER, Bcoa_1834, Bcoa_2256, MetaCyc_GH5A_2037_MONOMER, MetaCyc_GH5A_2704_MONOMER, MetaCyc_GH5A_71_MONOMER, MetaCyc_GH5A_2080_MONOMER